One subsystem of 2702.511 (emmamglass/bacterialvaginosis_interactions), a genome-scale metabolic model of Gardnerella vaginalis: 5 reactions and 6 genes.
The model file names no subsystems; reactions are grouped by the subsystem or pathway that their identifiers have in BiGG, VMH, KEGG or MetaCyc, so a group may be only a fragment of its pathway.
Identifiers like sye:Syncc9902_1470 are KEGG genes, often of other species, which seem to stand in for this genome's matching genes.

reaction | equation | compartment | EC | gene rule | PMID
Phenylpyruvate keto-enol-isomerase | Phenylpyruvate <=> enol-Phenylpyruvate | cytosol | 5.3.2.1 | sye:Syncc9902_1470 | -
Phenylalanine Transaminase | L-Glutamate + Phenylpyruvate <=> L-Phenylalanine + 2-Oxoglutarate | cytosol | 2.6.1.1, 2.6.1.5, 2.6.1.57 | gvg:HMPREF0421_20325 or gvh:HMPREF9231_0222 | -
Acetaldehyde Dehydrogenase (Acetylating) | Acetaldehyde + NAD + CoA <=> NADH + Acetyl-CoA + H+ | cytosol | 1.2.1.10 | gvh:HMPREF9231_0240 | -
2-phenylacetamide amidohydrolase | 2-Phenylacetamide + H2O + H+ <=> NH3 + PACT | cytosol | 3.5.1.4 | lagg:B0E33_10030 | -
Phenylacetate-Coa Ligase | PACT + ATP + CoA => Phenylacetyl-CoA + PPi + AMP + 2 H+ | cytosol | 6.2.1.30 | dwd:DSCW_47150 | -

Subsystem: Phenylalanine metabolism